AGORA2 Eubacterium limosum KIST612: Sulfur metabolism
Organism: Eubacterium limosum KIST612
3 reactions and 14 genes.

1. Thioredoxin reductase (EC 1.8.1.9) (TRDRr)
   H+ + NADPH + Oxidized thioredoxin ⇌ NADP+ + Reduced thioredoxin  (cytosol)
   Genes: g.3647.peg.2792 or g.3647.peg.2018 or g.3647.peg.3734 or g.3647.peg.3184

2. Thiosulfate thiol sulfurtransferase (TSULST)
   2 Reduced glutathione + thiosulfate(2-) ⇌ Oxidized glutathione + Hydrogen sulfide + Sulfite  (cytosol)
   Genes: g.3647.peg.2603 or g.3647.peg.1320 or g.3647.peg.1724 or g.3647.peg.1897

3. sulfite reductase (NADPH2) (SULRi), EC 1.8.1.2
   5 H+ + 3 NADPH + Sulfite → 3 H2O + Hydrogen sulfide + 3 NADP+  (cytosol)
   Genes: (903814.3.peg.1641 and 903814.3.peg.1642 and 903814.3.peg.1643) or (903814.3.peg.2055 and 903814.3.peg.2056 and 903814.3.peg.2057)

Genes: 903814.3.peg.1641, 903814.3.peg.1642, 903814.3.peg.1643, 903814.3.peg.2055, 903814.3.peg.2056, 903814.3.peg.2057, g.3647.peg.2792, g.3647.peg.2018, g.3647.peg.3734, g.3647.peg.3184, g.3647.peg.2603, g.3647.peg.1320, g.3647.peg.1724, g.3647.peg.1897